One subsystem of AGORA2 Acinetobacter baumannii OIFC109, a genome-scale metabolic model of Acinetobacter baumannii OIFC109, version 2.01: 182 reactions and 24 genes (part 1 of 2).

1. 14-methyl-hexa-decanoyl-ACP[acyl-carrier-protein] transferase, EC 2.3.1.180
   14-methyl-hexa-decanoyl-ACP + CoA <=> acyl carrier protein + fa12coa,Anteiso-C17:0 CoA Anteisoheptadecanoyl-CoA  (cytosol)
   Genes: ACIN5109_RS05450 or ACIN5109_RS22020
   MetaNetX MNXR53361

2. 2-methylbutanoyl-CoA[acyl-carrier-protein] transferase, EC 2.3.1.180
   2-methylbutanoyl-CoA(4-) + acyl carrier protein <=> 2-methylbutanoyl-ACP,2-methylbutyryl-ACP + CoA  (cytosol)
   Genes: ACIN5109_RS05450 or ACIN5109_RS22020
   MetaNetX MNXR53357

3. 12-methyl-tetra-decanoyl-ACP[acyl-carrier-protein] transferase, EC 2.3.1.180
   12-methyl-tetra-decanoyl-ACP + CoA <=> acyl carrier protein + fa4coa,Anteiso-C15:0 CoA Anteisopentadecanoyl-CoA  (cytosol)
   Genes: ACIN5109_RS05450 or ACIN5109_RS22020
   MetaNetX MNXR53360

4. 2-methylpropionyl-CoA[acyl-carrier-protein] transferase, EC 2.3.1.180
   acyl carrier protein + isobutyryl-CoA(4-) <=> 2-methylpropionyl-ACP,isobutyryl-ACP + CoA  (cytosol)
   Genes: ACIN5109_RS22020 or ACIN5109_RS05450
   MetaNetX MNXR53359

5. 14-methyl-pentadecanoyl-ACP[acyl-carrier-protein] transferase, EC 2.3.1.180
   14-methyl-pentadecanoyl-ACP + CoA <=> acyl carrier protein + fa6coa,Iso-C16:0 CoA Isohexadecanoyl-CoA  (cytosol)
   Genes: ACIN5109_RS22020 or ACIN5109_RS05450
   MetaNetX MNXR53365

6. 15-methyl-hexa-decanoyl-ACP[acyl-carrier-protein] transferase, EC 2.3.1.180
   15-methyl-hexa-decanoyl-ACP + CoA <=> acyl carrier protein + fa11coa, Iso-C17:0 CoA Isoheptadecanoyl-CoA  (cytosol)
   Genes: ACIN5109_RS22020 or ACIN5109_RS05450
   MetaNetX MNXR53363

7. 13-methyl-tetra-decanoyl-ACP[acyl-carrier-protein] transferase, EC 2.3.1.180
   13-methyl-tetra-decanoyl-ACP + CoA <=> acyl carrier protein + fa3coa,Iso-C15:0 CoA Isopentadecanoyl-CoA  (cytosol)
   Genes: ACIN5109_RS05450 or ACIN5109_RS22020
   MetaNetX MNXR53362

8. 12-methyl-tridecanoyl-ACP[acyl-carrier-protein] transferase, EC 2.3.1.180
   12-methyl-tridecanoyl-ACP + CoA <=> acyl carrier protein + fa1coa,Iso-C14:0 CoA Isotetradecanoyl-CoA  (cytosol)
   Genes: ACIN5109_RS05450 or ACIN5109_RS22020
   MetaNetX MNXR53364

9. 3-methylbutanoyl-CoA[acyl-carrier-protein] transferase, EC 2.3.1.180
   acyl carrier protein + Isovaleryl-CoA <=> 3-methylbutanoyl-ACP,isovaleryl-ACP + CoA  (cytosol)
   Genes: ACIN5109_RS05450 or ACIN5109_RS22020
   MetaNetX MNXR53358

10. hexadecanoyl-ACP[acyl-carrier-protein] transferase, EC 2.3.1.180
   CoA + Palmitoyl-ACP (n-C16:0ACP) <=> acyl carrier protein + Palmitoyl-CoA (n-C16:0CoA)  (cytosol)
   Genes: ACIN5109_RS22020 or ACIN5109_RS05450
   MetaNetX MNXR78083

11. stearyl-ACP[acyl-carrier-protein] transferase, EC 2.3.1.180
   CoA + Octadecanoyl-ACP (n-C18:0ACP) <=> acyl carrier protein + Stearoyl-CoA (n-C18:0CoA)  (cytosol)
   Genes: ACIN5109_RS05450 or ACIN5109_RS22020
   MetaNetX MNXR53368

12. tetradecanoyl-ACP[acyl-carrier-protein] transferase, EC 2.3.1.180
   CoA + Myristoyl-ACP (n-C14:0ACP) <=> acyl carrier protein + Tetradecanoyl-CoA (n-C14:0CoA)  (cytosol)
   Genes: ACIN5109_RS22020 or ACIN5109_RS05450
   MetaNetX MNXR53366

13. myristoyl-1-acylglycerol-3-phosphate O-acyltransferase, EC 2.3.1.51
   1-tetradecanoyl-sn-glycerol 3-phosphate + Tetradecanoyl-CoA (n-C14:0CoA) => CoA + 1,2-ditetradecanoyl-sn-glycerol 3-phosphate  (cytosol)
   Genes: ACIN5109_RS09820 or ACIN5109_RS11260
   MetaNetX MNXR94333

14. CDP-diacylglycerol synthetase (n-C14:0), EC 2.7.7.41
   CTP + H+ + 1,2-ditetradecanoyl-sn-glycerol 3-phosphate => CDP-1,2-ditetradecanoylglycerol + Diphosphate  (cytosol)
   Genes: ACIN5109_RS16390
   MetaNetX MNXR82152

15. Phosphatidylglycerol synthase (n-C14:0), EC 2.7.8.5
   CDP-1,2-ditetradecanoylglycerol + Glycerol 3-phosphate => CMP + H+ + Phosphatidylglycerophosphate (ditetradecanoyl, n-C14:0)  (cytosol)
   Genes: ACIN5109_RS19745
   MetaNetX MNXR69693

16. phosphatidylglycerol phosphate phosphatase (n-C14:0), EC 3.1.3.27
   H2O + Phosphatidylglycerophosphate (ditetradecanoyl, n-C14:0) => Phosphatidylglycerol (ditetradecanoyl, n-C14:0) + phosphate  (cytosol)
   Genes: ACIN5109_RS0104450
   MetaNetX MNXR94243

17. myristoyl-cardiolipin synthase, EC 2.7.8.-
   2 Phosphatidylglycerol (ditetradecanoyl, n-C14:0) <=> cardiolipin (tetratetradecanoyl, n-C14:0) + Glycerol  (cytosol)
   Genes: ACIN5109_RS17680 or ACIN5109_RS11255
   MetaNetX MNXR94338

18. palmitoyl-cardiolipin synthase, EC 2.7.8.-
   2 Phosphatidylglycerol (dihexadecanoyl, n-C16:0) <=> cardiolipin (tetrahexadecanoyl, n-C16:0) + Glycerol  (cytosol)
   Genes: ACIN5109_RS17680 or ACIN5109_RS11255
   MetaNetX MNXR80553

19. stearoyl-cardiolipin synthase, EC 2.7.8.-
   2 Phosphatidylglycerol (dioctadecanoyl, n-C18:0) <=> cardiolipin (tetraoctadecanoyl, n-C18:0) + Glycerol  (cytosol)
   Genes: ACIN5109_RS17680 or ACIN5109_RS11255
   MetaNetX MNXR80555

20. anteisopentadecanoyl-cardiolipin synthase, EC 2.7.8.-
   2 Phosphatidylglycerol (12-methyl-tetradecanoyl, anteiso-C15) <=> cardiolipin (12-methyl-tetradecanoyl, anteiso-C15) + Glycerol  (cytosol)
   Genes: ACIN5109_RS11255 or ACIN5109_RS17680
   MetaNetX MNXR80560

21. anteisoheptadecanoyl-cardiolipin synthase, EC 2.7.8.-
   2 Phosphatidylglycerol (14-methyl-hexadecanoyl, anteiso-C17) <=> cardiolipin (14-methyl-hexadecanoyl, anteiso-C17) + Glycerol  (cytosol)
   Genes: ACIN5109_RS11255 or ACIN5109_RS17680
   MetaNetX MNXR80557

22. isotetradecanoyl-cardiolipin synthase, EC 2.7.8.-
   2 Phosphatidylglycerol (12-methyltridecanoyl, iso-C14) <=> cardiolipin (12-methyl-tridecanoyl, iso-C14) + Glycerol  (cytosol)
   Genes: ACIN5109_RS17680 or ACIN5109_RS11255
   MetaNetX MNXR80558

23. isopentadecanoyl-cardiolipin synthase, EC 2.7.8.-
   2 Phosphatidylglycerol (13-methyltetradecanoyl, iso-C15) <=> cardiolipin (13-methyl-tetradecanoyl, iso-C15) + Glycerol  (cytosol)
   Genes: ACIN5109_RS17680 or ACIN5109_RS11255
   MetaNetX MNXR80559

24. isohexadecanoyl-cardiolipin synthase, EC 2.7.8.-
   2 Phosphatidylglycerol (14-methylpentadecanoyl, iso-C16) <=> cardiolipin (14-methyl-pentadecanoyl, iso-C16) + Glycerol  (cytosol)
   Genes: ACIN5109_RS17680 or ACIN5109_RS11255
   MetaNetX MNXR80561

25. isoheptadecanoyl-cardiolipin synthase, EC 2.7.8.-
   2 Phosphatidylglycerol (15-methyl-hexadecanoyl, iso-C17) <=> cardiolipin (15-methyl-hexadecanoyl, iso-C17) + Glycerol  (cytosol)
   Genes: ACIN5109_RS17680 or ACIN5109_RS11255
   MetaNetX MNXR80556

26. Glycerol Kinase, EC 2.7.1.30
   ATP + Glycerol => ADP + Glycerol 3-phosphate + H+  (cytosol)
   Genes: ACIN5109_RS09390
   Rhea 21647; KEGG R00847; MetaNetX MNXR100348

27. glycerol-3-phosphate acyltransferase (C12:0), EC 2.3.1.15
   Dodecanoyl-ACP (n-C12:0ACP) + Glycerol 3-phosphate => 1-acyl-sn-glycerol 3-phosphate(2-) + acyl carrier protein  (cytosol)
   Genes: ACIN5109_RS12840
   MetaNetX MNXR55513

28. 1-tetradecanoyl-sn-glycerol 3-phosphate O-acyltransferase (n-C12:0), EC 2.3.1.51
   1-acyl-sn-glycerol 3-phosphate(2-) + Dodecanoyl-ACP (n-C12:0ACP) => acyl carrier protein + 1,2-didodecanoyl-sn-glycerol 3-phosphate  (cytosol)
   Genes: ACIN5109_RS09820 or ACIN5109_RS11260
   MetaNetX MNXR68311

29. CDP-diacylglycerol synthetase (n-C12:0), EC 2.7.7.41
   CTP + H+ + 1,2-didodecanoyl-sn-glycerol 3-phosphate => CDP-1,2-didodecanoylglycerol + Diphosphate  (cytosol)
   Genes: ACIN5109_RS16390
   MetaNetX MNXR68647

30. Phosphatidylglycerol synthase (n-C12:0), EC 2.7.8.5
   CDP-1,2-didodecanoylglycerol + Glycerol 3-phosphate => CMP + H+ + Phosphatidylglycerophosphate (didodecanoyl, n-C12:0)  (cytosol)
   Genes: ACIN5109_RS19745
   MetaNetX MNXR69692

31. phosphatidylglycerol phosphate phosphatase (n-C14:0), EC 3.1.3.27
   H2O + Phosphatidylglycerophosphate (didodecanoyl, n-C12:0) => Phosphatidylglycerol (didodecanoyl, n-C12:0) + phosphate  (cytosol)
   Genes: ACIN5109_RS0104450
   MetaNetX MNXR69680

32. Phosphatidylserine syntase (n-C12:0), EC 2.7.8.8
   CDP-1,2-didodecanoylglycerol + L-serine => CMP + H+ + phosphatidylserine (didodecanoyl, n-C12:0)  (cytosol)
   Genes: ACIN5109_RS12465
   MetaNetX MNXR69812

33. Phosphatidylserine decarboxylase (n-C12:0), EC 4.1.1.65
   H+ + phosphatidylserine (didodecanoyl, n-C12:0) => CO2 + phosphatidylethanolamine (didodecanoyl, n-C12:0)  (cytosol)
   Genes: ACIN5109_RS14240
   MetaNetX MNXR84034

34. Lysophospholipase L1 (2-acylglycerophosphotidate, n-C12:0), EC 3.1.1.5
   1-acyl-sn-glycerol 3-phosphate(2-) + H2O => laurate + Glycerol 3-phosphate + H+  (cytosol)
   Genes: ACIN5109_RS15865 or ACIN5109_RS06585 or ACIN5109_RS06790 or ACIN5109_RS16155
   MetaNetX MNXR3269

35. glycerol-3-phosphate acyltransferase (C14:0), EC 2.3.1.15
   Glycerol 3-phosphate + Myristoyl-ACP (n-C14:0ACP) => 1-tetradecanoyl-sn-glycerol 3-phosphate + acyl carrier protein  (cytosol)
   Genes: ACIN5109_RS12840
   MetaNetX MNXR69065

36. 1-tetradecanoyl-sn-glycerol 3-phosphate O-acyltransferase (n-C14:0), EC 2.3.1.51
   1-tetradecanoyl-sn-glycerol 3-phosphate + Myristoyl-ACP (n-C14:0ACP) => acyl carrier protein + 1,2-ditetradecanoyl-sn-glycerol 3-phosphate  (cytosol)
   Genes: ACIN5109_RS11260 or ACIN5109_RS09820
   MetaNetX MNXR81582

37. Lysophospholipase L1 (2-acylglycerophosphotidate, n-C14:0), EC 3.1.1.5
   1-tetradecanoyl-sn-glycerol 3-phosphate + H2O => Glycerol 3-phosphate + H+ + tetradecanoate (n-C14:0)  (cytosol)
   Genes: ACIN5109_RS15865 or ACIN5109_RS06585 or ACIN5109_RS06790 or ACIN5109_RS16155
   MetaNetX MNXR3270

38. glycerol-3-phosphate acyltransferase (C14:1), EC 2.3.1.15
   Glycerol 3-phosphate + cis-tetradec-7-enoyl-[acyl-carrier protein] (n-C14:1) => 1-tetradec-7-enoyl-sn-glycerol 3-phosphate + acyl carrier protein  (cytosol)
   Genes: ACIN5109_RS12840
   MetaNetX MNXR69066

39. 1-tetradec-7-enoyl-sn-glycerol 3-phosphate O-acyltransferase (n-C14:1), EC 2.3.1.51
   1-tetradec-7-enoyl-sn-glycerol 3-phosphate + cis-tetradec-7-enoyl-[acyl-carrier protein] (n-C14:1) => acyl carrier protein + 1,2-ditetradec-7-enoyl-sn-glycerol 3-phosphate  (cytosol)
   Genes: ACIN5109_RS11260 or ACIN5109_RS09820
   MetaNetX MNXR68313

40. CDP-diacylglycerol synthetase (n-C14:1), EC 2.7.7.41
   CTP + H+ + 1,2-ditetradec-7-enoyl-sn-glycerol 3-phosphate => CDP-1,2-ditetradec-7-enoylglycerol + Diphosphate  (cytosol)
   Genes: ACIN5109_RS16390
   MetaNetX MNXR68649

41. Phosphatidylglycerol synthase (n-C14:1), EC 2.7.8.5
   CDP-1,2-ditetradec-7-enoylglycerol + Glycerol 3-phosphate => CMP + H+ + Phosphatidylglycerophosphate (ditetradec-7-enoyl, n-C14:1)  (cytosol)
   Genes: ACIN5109_RS19745
   MetaNetX MNXR69694

42. phosphatidylglycerol phosphate phosphatase (n-C14:1), EC 3.1.3.27
   H2O + Phosphatidylglycerophosphate (ditetradec-7-enoyl, n-C14:1) => Phosphatidylglycerol (ditetradec-7-enoyl, n-C14:1) + phosphate  (cytosol)
   Genes: ACIN5109_RS0104450
   MetaNetX MNXR94244

43. Phosphatidylserine syntase (n-C14:1), EC 2.7.8.8
   CDP-1,2-ditetradec-7-enoylglycerol + L-serine => CMP + H+ + phosphatidylserine (ditetradec-7-enoyl, n-C14:1)  (cytosol)
   Genes: ACIN5109_RS12465
   MetaNetX MNXR69814

44. Phosphatidylserine decarboxylase (n-C14:1), EC 4.1.1.65
   H+ + phosphatidylserine (ditetradec-7-enoyl, n-C14:1) => CO2 + phosphatidylethanolamine (ditetradec-7-enoyl, n-C14:1)  (cytosol)
   Genes: ACIN5109_RS14240
   MetaNetX MNXR94266

45. Lysophospholipase L1 (2-acylglycerophosphotidate, n-C14:1), EC 3.1.1.5
   1-tetradec-7-enoyl-sn-glycerol 3-phosphate + H2O => Glycerol 3-phosphate + H+ + tetradecenoate (n-C14:1)  (cytosol)
   Genes: ACIN5109_RS15865 or ACIN5109_RS06585 or ACIN5109_RS06790 or ACIN5109_RS16155
   MetaNetX MNXR69333

46. glycerol-3-phosphate acyltransferase (C16:0), EC 2.3.1.15
   Glycerol 3-phosphate + Palmitoyl-ACP (n-C16:0ACP) => 1-hexadecanoyl-sn-glycerol 3-phosphate + acyl carrier protein  (cytosol)
   Genes: ACIN5109_RS12840
   MetaNetX MNXR69067

47. palmitoyl-1-acylglycerol-3-phosphate O-acyltransferase, EC 2.3.1.51
   1-hexadecanoyl-sn-glycerol 3-phosphate + Palmitoyl-CoA (n-C16:0CoA) => CoA + 1,2-dihexadecanoyl-sn-glycerol 3-phosphate  (cytosol)
   Genes: ACIN5109_RS11260 or ACIN5109_RS09820
   MetaNetX MNXR94332

48. CDP-diacylglycerol synthetase (n-C16:0), EC 2.7.7.41
   CTP + H+ + 1,2-dihexadecanoyl-sn-glycerol 3-phosphate => CDP-1,2-dihexadecanoylglycerol + Diphosphate  (cytosol)
   Genes: ACIN5109_RS16390
   MetaNetX MNXR82153

49. Phosphatidylglycerol synthase (n-C16:0), EC 2.7.8.5
   CDP-1,2-dihexadecanoylglycerol + Glycerol 3-phosphate => CMP + H+ + Phosphatidylglycerophosphate (dihexadecanoyl, n-C16:0)  (cytosol)
   Genes: ACIN5109_RS19745
   MetaNetX MNXR69695

50. phosphatidylglycerol phosphate phosphatase (n-C16:0), EC 3.1.3.27
   H2O + Phosphatidylglycerophosphate (dihexadecanoyl, n-C16:0) => Phosphatidylglycerol (dihexadecanoyl, n-C16:0) + phosphate  (cytosol)
   Genes: ACIN5109_RS0104450
   MetaNetX MNXR69683

51. Phosphatidylserine syntase (n-C16:0), EC 2.7.8.8
   CDP-1,2-dihexadecanoylglycerol + L-serine => CMP + H+ + phosphatidylserine (dihexadecanoyl, n-C16:0)  (cytosol)
   Genes: ACIN5109_RS12465
   MetaNetX MNXR69815

52. Phosphatidylserine decarboxylase (n-C16:0), EC 4.1.1.65
   H+ + phosphatidylserine (dihexadecanoyl, n-C16:0) => CO2 + phosphatidylethanolamine (dihexadecanoyl, n-C16:0)  (cytosol)
   Genes: ACIN5109_RS14240
   MetaNetX MNXR69804

53. 1-hexadecanoyl-sn-glycerol 3-phosphate O-acyltransferase (n-C16:0), EC 2.3.1.51
   1-hexadecanoyl-sn-glycerol 3-phosphate + Palmitoyl-ACP (n-C16:0ACP) => acyl carrier protein + 1,2-dihexadecanoyl-sn-glycerol 3-phosphate  (cytosol)
   Genes: ACIN5109_RS11260 or ACIN5109_RS09820
   MetaNetX MNXR81583

54. Lysophospholipase L1 (2-acylglycerophosphotidate, n-C16:0), EC 3.1.1.5
   1-hexadecanoyl-sn-glycerol 3-phosphate + H2O => Glycerol 3-phosphate + H+ + Hexadecanoate (n-C16:0)  (cytosol)
   Genes: ACIN5109_RS16155 or ACIN5109_RS06790 or ACIN5109_RS15865 or ACIN5109_RS06585
   MetaNetX MNXR69334

55. glycerol-3-phosphate acyltransferase (C16:1), EC 2.3.1.15
   Glycerol 3-phosphate + cis-hexadec-9-enoyl-[acyl-carrier protein] (n-C16:1) => 1-hexadec-9-enoyl-sn-glycerol 3-phosphate + acyl carrier protein  (cytosol)
   Genes: ACIN5109_RS12840
   MetaNetX MNXR82925

56. 1-hexadec-7-enoyl-sn-glycerol 3-phosphate O-acyltransferase (n-C16:1), EC 2.3.1.51
   1-hexadec-9-enoyl-sn-glycerol 3-phosphate + cis-hexadec-9-enoyl-[acyl-carrier protein] (n-C16:1) => acyl carrier protein + 1,2-dihexadec-9-enoyl-sn-glycerol 3-phosphate  (cytosol)
   Genes: ACIN5109_RS11260 or ACIN5109_RS09820
   MetaNetX MNXR81585

57. CDP-diacylglycerol synthetase (n-C16:1), EC 2.7.7.41
   CTP + H+ + 1,2-dihexadec-9-enoyl-sn-glycerol 3-phosphate => CDP-1,2-dihexadec-9-enoylglycerol + Diphosphate  (cytosol)
   Genes: ACIN5109_RS16390
   MetaNetX MNXR68652

58. Phosphatidylglycerol synthase (n-C16:1), EC 2.7.8.5
   CDP-1,2-dihexadec-9-enoylglycerol + Glycerol 3-phosphate => CMP + H+ + Phosphatidylglycerophosphate (dihexadec-9-enoyl, n-C16:1)  (cytosol)
   Genes: ACIN5109_RS19745
   MetaNetX MNXR69697

59. phosphatidylglycerol phosphate phosphatase (n-C16:1), EC 3.1.3.27
   H2O + Phosphatidylglycerophosphate (dihexadec-9-enoyl, n-C16:1) => Phosphatidylglycerol (dihexadec-9-enoyl, n-C16:1) + phosphate  (cytosol)
   Genes: ACIN5109_RS0104450
   MetaNetX MNXR69685

60. Phosphatidylserine syntase (n-C16:1), EC 2.7.8.8
   CDP-1,2-dihexadec-9-enoylglycerol + L-serine => CMP + H+ + phosphatidylserine (dihexadec-9-enoyl, n-C16:1)  (cytosol)
   Genes: ACIN5109_RS12465
   MetaNetX MNXR69816

61. Phosphatidylserine decarboxylase (n-C16:1), EC 4.1.1.65
   H+ + phosphatidylserine (dihexadec-9-enoyl, n-C16:1) => CO2 + phosphatidylethanolamine (dihexadec-9enoyl, n-C16:1)  (cytosol)
   Genes: ACIN5109_RS14240
   MetaNetX MNXR84036

62. Lysophospholipase L1 (2-acylglycerophosphotidate, n-C16:1), EC 3.1.1.5
   1-hexadec-9-enoyl-sn-glycerol 3-phosphate + H2O => Glycerol 3-phosphate + H+ + Hexadecenoate (n-C16:1)  (cytosol)
   Genes: ACIN5109_RS06585 or ACIN5109_RS15865 or ACIN5109_RS06790 or ACIN5109_RS16155
   MetaNetX MNXR80380

63. glycerol-3-phosphate acyltransferase (C18:0), EC 2.3.1.15
   Glycerol 3-phosphate + Octadecanoyl-ACP (n-C18:0ACP) => 1-octadecanoyl-sn-glycerol 3-phosphate + acyl carrier protein  (cytosol)
   Genes: ACIN5109_RS12840
   MetaNetX MNXR82926

64. stearoyl-1-acylglycerol-3-phosphate O-acyltransferase, EC 2.3.1.51
   1-octadecanoyl-sn-glycerol 3-phosphate + Stearoyl-CoA (n-C18:0CoA) => CoA + 1,2-dioctadecanoyl-sn-glycerol 3-phosphate  (cytosol)
   Genes: ACIN5109_RS11260 or ACIN5109_RS09820
   MetaNetX MNXR94334

65. CDP-diacylglycerol synthetase (n-C18:0), EC 2.7.7.41
   CTP + H+ + 1,2-dioctadecanoyl-sn-glycerol 3-phosphate => CDP-1,2-dioctadecanoylglycerol + Diphosphate  (cytosol)
   Genes: ACIN5109_RS16390
   MetaNetX MNXR82154

66. Phosphatidylglycerol synthase (n-C18:0), EC 2.7.8.5
   CDP-1,2-dioctadecanoylglycerol + Glycerol 3-phosphate => CMP + H+ + Phosphatidylglycerophosphate (dioctadecanoyl, n-C18:0)  (cytosol)
   Genes: ACIN5109_RS19745
   MetaNetX MNXR69698

67. phosphatidylglycerol phosphate phosphatase (n-C18:0), EC 3.1.3.27
   H2O + Phosphatidylglycerophosphate (dioctadecanoyl, n-C18:0) => Phosphatidylglycerol (dioctadecanoyl, n-C18:0) + phosphate  (cytosol)
   Genes: ACIN5109_RS0104450
   MetaNetX MNXR69686

68. Phosphatidylserine syntase (n-C18:0), EC 2.7.8.8
   CDP-1,2-dioctadecanoylglycerol + L-serine => CMP + H+ + phosphatidylserine (dioctadecanoyl, n-C18:0)  (cytosol)
   Genes: ACIN5109_RS12465
   MetaNetX MNXR69817

69. Phosphatidylserine decarboxylase (n-C18:0), EC 4.1.1.65
   H+ + phosphatidylserine (dioctadecanoyl, n-C18:0) => CO2 + phosphatidylethanolamine (dioctadecanoyl, n-C18:0)  (cytosol)
   Genes: ACIN5109_RS14240
   MetaNetX MNXR69806

70. 1-octadecanoyl-sn-glycerol 3-phosphate O-acyltransferase (n-C18:0), EC 2.3.1.51
   1-octadecanoyl-sn-glycerol 3-phosphate + Octadecanoyl-ACP (n-C18:0ACP) => acyl carrier protein + 1,2-dioctadecanoyl-sn-glycerol 3-phosphate  (cytosol)
   Genes: ACIN5109_RS09820 or ACIN5109_RS11260
   MetaNetX MNXR81586

71. Lysophospholipase L1 (2-acylglycerophosphotidate, n-C18:0), EC 3.1.1.5
   1-octadecanoyl-sn-glycerol 3-phosphate + H2O => Glycerol 3-phosphate + H+ + octadecanoate (n-C18:0)  (cytosol)
   Genes: ACIN5109_RS15865 or ACIN5109_RS06585 or ACIN5109_RS16155 or ACIN5109_RS06790
   MetaNetX MNXR69336

72. glycerol-3-phosphate acyltransferase (C18:1), EC 2.3.1.15
   Glycerol 3-phosphate + cis-octadec-11-enoyl-[acyl-carrier protein] (n-C18:1) => 1-octadec-11-enoyl-sn-glycerol 3-phosphate + acyl carrier protein  (cytosol)
   Genes: ACIN5109_RS12840
   MetaNetX MNXR82928

73. 1-octadec-7-enoyl-sn-glycerol 3-phosphate O-acyltransferase (n-C18:1), EC 2.3.1.51
   1-octadec-11-enoyl-sn-glycerol 3-phosphate + cis-octadec-11-enoyl-[acyl-carrier protein] (n-C18:1) => acyl carrier protein + 1,2-dioctadec-11-enoyl-sn-glycerol 3-phosphate  (cytosol)
   Genes: ACIN5109_RS09820 or ACIN5109_RS11260
   MetaNetX MNXR81588

74. CDP-diacylglycerol synthetase (n-C18:1), EC 2.7.7.41
   CTP + H+ + 1,2-dioctadec-11-enoyl-sn-glycerol 3-phosphate => CDP-1,2-dioctadec-11-enoylglycerol + Diphosphate  (cytosol)
   Genes: ACIN5109_RS16390
   MetaNetX MNXR68654

75. Phosphatidylglycerol synthase (n-C18:1), EC 2.7.8.5
   CDP-1,2-dioctadec-11-enoylglycerol + Glycerol 3-phosphate => CMP + H+ + Phosphatidylglycerophosphate (dioctadec-11-enoyl, n-C18:1)  (cytosol)
   Genes: ACIN5109_RS19745
   MetaNetX MNXR69699

76. phosphatidylglycerol phosphate phosphatase (n-C18:1), EC 3.1.3.27
   H2O + Phosphatidylglycerophosphate (dioctadec-11-enoyl, n-C18:1) => Phosphatidylglycerol (dioctadec-11-enoyl, n-C18:1) + phosphate  (cytosol)
   Genes: ACIN5109_RS0104450
   MetaNetX MNXR69687

77. Phosphatidylserine syntase (n-C18:1), EC 2.7.8.8
   CDP-1,2-dioctadec-11-enoylglycerol + L-serine => CMP + H+ + phosphatidylserine (dioctadec-11-enoyl, n-C18:1)  (cytosol)
   Genes: ACIN5109_RS12465
   MetaNetX MNXR69818

78. Phosphatidylserine decarboxylase (n-C18:1), EC 4.1.1.65
   H+ + phosphatidylserine (dioctadec-11-enoyl, n-C18:1) => CO2 + phosphatidylethanolamine (dioctadec-11-enoyl, n-C18:1)  (cytosol)
   Genes: ACIN5109_RS14240
   MetaNetX MNXR69807

79. Lysophospholipase L1 (2-acylglycerophosphotidate, n-C18:1), EC 3.1.1.5
   1-octadec-11-enoyl-sn-glycerol 3-phosphate + H2O => Glycerol 3-phosphate + H+ + octadecenoate (n-C18:1)  (cytosol)
   Genes: ACIN5109_RS06790 or ACIN5109_RS16155 or ACIN5109_RS15865 or ACIN5109_RS06585
   MetaNetX MNXR69337

80. anteisopentadecanoyl-glycerol-3-phosphate O-acyltransferase, EC 2.3.1.15
   fa4coa,Anteiso-C15:0 CoA Anteisopentadecanoyl-CoA + Glycerol 3-phosphate + H+ => 1-anteisopentadecanoyl-sn-glycerol 3-phosphate (12-methyl-tetradecanoyl, anteiso-C15) + CoA  (cytosol)
   Genes: ACIN5109_RS12840
   MetaNetX MNXR28666

81. anteisopentadecanoyl-1-acylglycerol-3-phosphate O-acyltransferase, EC 2.3.1.51
   1-anteisopentadecanoyl-sn-glycerol 3-phosphate (12-methyl-tetradecanoyl, anteiso-C15) + fa4coa,Anteiso-C15:0 CoA Anteisopentadecanoyl-CoA => CoA + H+ + 1,2-dianteisopentadecanoyl-sn-glycerol 3-phosphate (12-methyl-tetradecanoyl, anteiso-C15)  (cytosol)
   Genes: ACIN5109_RS11260 or ACIN5109_RS09820
   MetaNetX MNXR28675

82. anteisopentadecanoyl-phosphatidate cytidylyltransferase, EC 2.7.7.41
   CTP + H+ + 1,2-dianteisopentadecanoyl-sn-glycerol 3-phosphate (12-methyl-tetradecanoyl, anteiso-C15) => CDP-1,2-dianteisopentadecanoylglycerol (12-methyl-tetradecanoyl, anteiso-C15) + Diphosphate  (cytosol)
   Genes: ACIN5109_RS16390
   MetaNetX MNXR80505

83. anteisopentadecanoyl-CDPdiacylglycerolsn-glycerol-3-phosphate 3-phosphatidyltransferase, EC 2.7.8.5
   CDP-1,2-dianteisopentadecanoylglycerol (12-methyl-tetradecanoyl, anteiso-C15) + Glycerol 3-phosphate => CMP + H+ + Phosphatidylglycerophosphate (12-methyl-tetradecanoyl, anteiso-C15)  (cytosol)
   Genes: ACIN5109_RS19745
   MetaNetX MNXR28720

84. anteisopentadecanoyl-Phosphatidylglycerophosphate phosphohydrolase, EC 3.1.3.27
   H2O + Phosphatidylglycerophosphate (12-methyl-tetradecanoyl, anteiso-C15) => Phosphatidylglycerol (12-methyl-tetradecanoyl, anteiso-C15) + phosphate  (cytosol)
   Genes: ACIN5109_RS0104450
   MetaNetX MNXR28726

85. anteisopentadecanoyl-CDPdiacylglycerol-serine O-phosphatidyltransferase, EC 2.7.8.8
   CDP-1,2-dianteisopentadecanoylglycerol (12-methyl-tetradecanoyl, anteiso-C15) + L-serine => CMP + H+ + Phosphatidylserine (12-methyl-tetradecanoyl, anteiso-C15)  (cytosol)
   Genes: ACIN5109_RS12465
   MetaNetX MNXR28687

86. anteisopentadecanoyl-phosphatidylserine decarboxylase, EC 4.1.1.65
   H+ + Phosphatidylserine (12-methyl-tetradecanoyl, anteiso-C15) => CO2 + Phosphatidylethanolamine (12-methyl-tetradecanoyl, anteiso-C15)  (cytosol)
   Genes: ACIN5109_RS14240
   MetaNetX MNXR28693

87. anteisoheptadecanoyl-glycerol-3-phosphate O-acyltransferase, EC 2.3.1.15
   fa12coa,Anteiso-C17:0 CoA Anteisoheptadecanoyl-CoA + Glycerol 3-phosphate => 1-anteisoheptadecanoyl-sn-glycerol 3-phosphate (14-methyl-hexadecanoyl, anteiso-C17) + CoA  (cytosol)
   Genes: ACIN5109_RS12840
   MetaNetX MNXR28663

88. anteisoheptadecanoyl-1-acylglycerol-3-phosphate O-acyltransferase, EC 2.3.1.51
   1-anteisoheptadecanoyl-sn-glycerol 3-phosphate (14-methyl-hexadecanoyl, anteiso-C17) + fa12coa,Anteiso-C17:0 CoA Anteisoheptadecanoyl-CoA => CoA + 1,2-dianteisoheptadecanoyl-sn-glycerol 3-phosphate (14-methyl-hexadecanoyl, anteiso-C17)  (cytosol)
   Genes: ACIN5109_RS09820 or ACIN5109_RS11260
   MetaNetX MNXR28671

89. anteisoheptadecanoyl-phosphatidate cytidylyltransferase, EC 2.7.7.41
   CTP + H+ + 1,2-dianteisoheptadecanoyl-sn-glycerol 3-phosphate (14-methyl-hexadecanoyl, anteiso-C17) => CDP-1,2-dianteisoheptadecanoylglycerol (14-methyl-hexadecanoyl, anteiso-C17) + Diphosphate  (cytosol)
   Genes: ACIN5109_RS16390
   MetaNetX MNXR80502

90. anteisoheptadecanoyl-CDPdiacylglycerolsn-glycerol-3-phosphate 3-phosphatidyltransferase, EC 2.7.8.5
   CDP-1,2-dianteisoheptadecanoylglycerol (14-methyl-hexadecanoyl, anteiso-C17) + Glycerol 3-phosphate => CMP + H+ + Phosphatidylglycerophosphate (14-methyl-hexadecanoyl, anteiso-C17)  (cytosol)
   Genes: ACIN5109_RS19745
   MetaNetX MNXR28717

91. anteisoheptadecanoyl-Phosphatidylglycerophosphate phosphohydrolase, EC 3.1.3.27
   H2O + Phosphatidylglycerophosphate (14-methyl-hexadecanoyl, anteiso-C17) => Phosphatidylglycerol (14-methyl-hexadecanoyl, anteiso-C17) + phosphate  (cytosol)
   Genes: ACIN5109_RS0104450
   MetaNetX MNXR28723

92. anteisoheptadecanoyl-CDPdiacylglycerol-serine O-phosphatidyltransferase, EC 2.7.8.8
   CDP-1,2-dianteisoheptadecanoylglycerol (14-methyl-hexadecanoyl, anteiso-C17) + L-serine => CMP + H+ + Phosphatidylserine (14-methyl-hexadecanoyl, anteiso-C17)  (cytosol)
   Genes: ACIN5109_RS12465
   MetaNetX MNXR28684

93. anteisoheptadecanoyl-phosphatidylserine decarboxylase, EC 4.1.1.65
   H+ + Phosphatidylserine (14-methyl-hexadecanoyl, anteiso-C17) => CO2 + Phosphatidylethanolamine (14-methyl-hexadecanoyl, anteiso-C17)  (cytosol)
   Genes: ACIN5109_RS14240
   MetaNetX MNXR28690

94. isotetradecanoyl-glycerol-3-phosphate O-acyltransferase, EC 2.3.1.15
   Glycerol 3-phosphate + H+ + fa1coa,Iso-C14:0 CoA Isotetradecanoyl-CoA => 1-isotetradecanoyl-sn-glycerol 3-phosphate (12-methyl-tridecanoyl, iso-C14) + CoA  (cytosol)
   Genes: ACIN5109_RS12840
   MetaNetX MNXR28664

95. isotetradecanoyl-1-acylglycerol-3-phosphate O-acyltransferase, EC 2.3.1.51
   1-isotetradecanoyl-sn-glycerol 3-phosphate (12-methyl-tridecanoyl, iso-C14) + fa1coa,Iso-C14:0 CoA Isotetradecanoyl-CoA => CoA + H+ + 1,2-diisotetradecanoyl-sn-glycerol 3-phosphate (12-methyl-tridecanoyl, iso-C14)  (cytosol)
   Genes: ACIN5109_RS11260 or ACIN5109_RS09820
   MetaNetX MNXR28673

Subsystem: Glycerophospholipid metabolism